Vitamin B2 metabolism in Roseburia hominis A2 183
Subsystem of AGORA2 Roseburia hominis A2 183, a genome-scale metabolic model of Roseburia hominis A2 183, version 2.01. It holds 11 reactions and 10 genes.

reaction | equation | compartment | EC | gene rule | PMID
DB4PS: 3,4-Dihydroxy-2-butanone-4-phosphate synthase | D-ribulose 5-phosphate(2-) => 3,4-dihydroxy-2-butanone 4-phosphate + Formate + H+ | cytosol | 4.1.99.12 | 585394.18.3368_7.peg | -
RBFSa: riboflavin synthase | 4-(1-D-Ribitylamino)-5-aminouracil + 3,4-dihydroxy-2-butanone 4-phosphate => 6,7-Dimethyl-8-(1-D-ribityl)lumazine + 2 H2O + phosphate | cytosol | 2.5.1.9 | 585394.18.3367_8.peg | -
RBFSb: riboflavin synthase | 2 6,7-Dimethyl-8-(1-D-ribityl)lumazine => 4-(1-D-Ribitylamino)-5-aminouracil + Riboflavin | cytosol | 2.5.1.9 | 585394.18.3369_10.peg | -
RBFK: Riboflavin Kinase | ATP + Riboflavin => ADP + FMN + H+ | cytosol | 2.7.1.26 | 585394.18.1709_17_19.peg | -
FMNAT: FMN Adenylyltransferase | ATP + FMN + H+ => FAD + Diphosphate | cytosol | 2.7.7.2 | 585394.18.1709_17_19.peg | -
DHPPDA2: diaminohydroxyphosphoribosylaminopryrimidine deaminase (25drapp) | 2,5-Diamino-6-(ribosylamino)-4-(3H)-pyrimidinone 5-phosphate + H2O + H+ => 5-Amino-6-(5-phosphoribosylamino)uracil + Ammonium | cytosol | 3.5.4.26 | 585394.18.3370_2_5.peg | -
APRAUR: 5-amino-6-(5-phosphoribosylamino)uracil reductase | 5-Amino-6-(5-phosphoribosylamino)uracil + H+ + NADPH => 5-Amino-6-(5-phosphoribitylamino)uracil + NADP+ | cytosol | 1.1.1.193 | 585394.18.3370_2_5.peg | -
GTPCII: GTP cyclohydrolase II | GTP + 3 H2O => 2,5-Diamino-6-hydroxy-4-(5-phosphoribosylamino)-pyrimidine + Formate + 2 H+ + Diphosphate | cytosol | 3.5.4.25 | 585394.18.3368_7.peg | -
DHPPDA: diaminohydroxyphosphoribosylaminopyrimidine deaminase | 2,5-Diamino-6-hydroxy-4-(5-phosphoribosylamino)-pyrimidine + H2O + H+ => 5-Amino-6-(5-phosphoribosylamino)uracil + Ammonium | cytosol | 3.5.4.26 | g.26995.CDS.3170 and g.26995.CDS.3170 | -
GTPDPK: GTP diphosphokinase | ATP + GTP => AMP + Guanosine 3-diphosphate 5-triphosphate + H+ | cytosol | 2.7.6.5 | g.26995.CDS.2042 or (g.26995.CDS.825 or g.26995.CDS.2777) | -
NTD5_a: 5-Nucleotidase (dTMP) | H2O + NMN => phosphate + N-Ribosylnicotinamide | cytosol | 3.1.3.35, 3.1.3.5, 3.1.3.89 | g.26995.CDS.3035 | -